Geraniol degradation in Bacillus anthracis (strain A0248)
Subsystem of Path2Models BMID000000141854, a genome-scale metabolic model of Bacillus anthracis (strain A0248). It holds 5 reactions and 6 genes.
The model assigns no subsystems; reactions are grouped by the KEGG pathway of their KEGG reaction, so a group may be only a fragment of its pathway. Arrows are two-way because the pipeline did not curate directions.

reaction | equation | compartment | EC | gene rule | PMID
3-methylcrotonyl-CoA:acetyl-CoA C-acyltransferase | CoA + 5-methyl-3-oxo-4-hexenoyl-CoA <=> acetyl-CoA(4-) + 3-methylbut-2-enoyl-CoA | intracellular | 2.3.1.16 | BAA_5280 | -
7-methyl-3-oxo-6-octenoyl-CoA:acetyl-CoA C-acyltransferase | CoA + 7-methyl-3-oxooct-6-enoyl-CoA OK <=> acetyl-CoA(4-) + 5-methylhex-4-enoyl-CoA | intracellular | 2.3.1.-, 2.3.1.16 | BAA_5280 | -
R08092 | FADH2 + (2E)-5-methylhexa-2,4-dienoyl-CoA <=> 5-methylhex-4-enoyl-CoA + FAD | intracellular | 1.3.99.- | BAA_2410 or BAA_5611 or BAA_5612 | -
R08097 | H2O + cis-geranoyl-CoA(4-) <=> H(+) + CoA + geranate | intracellular | 2.8.3.- | BAA_1931 | -
3-hydroxy-3-(4-methylpent-3-en-1-yl)glutaryl-CoA acetate-lyase (7-methyl-3-oxooct-6-enoyl-CoA-forming) | 4 H(+) + acetate + 7-methyl-3-oxooct-6-enoyl-CoA OK <=> 4 H(+) + 3-hydroxy-3-(4-methylpent-3-en-1-yl)glutaryl-CoA(5-) | intracellular | 4.1.3.26, 4.1.3.4 | BAA_2609 | -